Pathway: Metabolic pathways - Arthrobacter sp. ERGS1:01 (part 5 of 7)
KEGG pathway are01100
Organism: Arthrobacter sp. ERGS1:01 (Prokaryotes > Bacteria > Actinomycetota > Arthrobacter)
Genes are placed on KEGG's reference pathway by orthology. The organism may not use every step.

## Further reactions
* UDP-N-acetyl-2-amino-2-deoxy-D-glucuronate <=> UDP-2-acetamido-2-deoxy-alpha-D-ribo-hex-3-uluronate. UDP-N-acetyl-2-amino-2-deoxy-D-glucuronate + NAD+ <=> UDP-2-acetamido-2-deoxy-alpha-D-ribo-hex-3-uluronate + NADH + H+ (R10140, EC 1.1.1.335). Catalysed by UDP-N-acetyl-2-amino-2-deoxyglucuronate dehydrogenase: AL755_16035.
* UDP-2-acetamido-3-amino-2,3-dideoxy-alpha-D-glucuronate <=> UDP-2,3-diacetamido-2,3-dideoxy-alpha-D-glucuronate. Acetyl-CoA + UDP-2-acetamido-3-amino-2,3-dideoxy-alpha-D-glucuronate <=> CoA + UDP-2,3-diacetamido-2,3-dideoxy-alpha-D-glucuronate (R10100, EC 2.3.1.201). Catalysed by UDP-2-acetamido-3-amino-2,3-dideoxy-glucuronate N-acetyltransferase: AL755_16310.
* 1D-myo-Inositol 3-phosphate <=> myo-Inositol. 1D-myo-Inositol 3-phosphate + H2O <=> myo-Inositol + Orthophosphate (R01187, EC 3.1.3.25). Catalysed by myo-inositol-1(or 4)-monophosphatase: AL755_04815, AL755_06585.
* N4-Acetylaminobutanal <=> 4-Acetamidobutanoate. N4-Acetylaminobutanal + NAD+ + H2O <=> 4-Acetamidobutanoate + NADH + H+ (R05050, EC 1.2.1.3). Catalysed by aldehyde dehydrogenase (NAD+): AL755_04085, AL755_12735.
* gamma-Glutamyl-gamma-aminobutyraldehyde <=> 4-(L-gamma-Glutamylamino)butanoate. gamma-Glutamyl-gamma-aminobutyraldehyde + NAD+ + H2O <=> 4-(L-gamma-Glutamylamino)butanoate + NADH + H+ (R07417, EC 1.2.1.99). Catalysed by 4-(gamma-glutamylamino)butanal dehydrogenase: AL755_03965.
* gamma-Glutamyl-gamma-aminobutyraldehyde <=> 4-(L-gamma-Glutamylamino)butanoate. gamma-Glutamyl-gamma-aminobutyraldehyde + NADP+ + H2O <=> 4-(L-gamma-Glutamylamino)butanoate + NADPH + H+ (R07418, EC 1.2.1.99). Catalysed by 4-(gamma-glutamylamino)butanal dehydrogenase: AL755_03965.
* L-Glutamate <=> L-Glutamyl 5-phosphate. ATP + L-Glutamate <=> ADP + L-Glutamyl 5-phosphate (R00239, EC 2.7.2.11). Catalysed by glutamate 5-kinase: AL755_12865.
* (R)-2-Methylmalate <=> 2-Methylmaleate. (R)-2-Methylmalate <=> 2-Methylmaleate + H2O (R03896, EC 4.2.1.35). Catalysed by 3-isopropylmalate/(R)-2-methylmalate dehydratase small subunit: AL755_15100.
* 2-Methylmaleate <=> D-erythro-3-Methylmalate. 2-Methylmaleate + H2O <=> D-erythro-3-Methylmalate (R03898, EC 4.2.1.35). Catalysed by 3-isopropylmalate/(R)-2-methylmalate dehydratase small subunit: AL755_15100.
* D-erythro-3-Methylmalate <=> 2-Oxobutanoate. 2-Oxobutanoate + CO2 + NADH + H+ <=> D-erythro-3-Methylmalate + NAD+ (R00994, EC 1.1.1.85). Catalysed by 3-isopropylmalate dehydrogenase: AL755_15170.
* 1-Acyl-sn-glycerol 3-phosphate <=> Phosphatidate. Phosphatidate + CoA <=> 1-Acyl-sn-glycerol 3-phosphate + Acyl-CoA (R02241, EC 2.3.1.51). Catalysed by 1-acyl-sn-glycerol-3-phosphate acyltransferase: AL755_08045, AL755_11350, AL755_15075.
* cis-4-Hydroxy-D-proline <=> 1-Pyrroline-4-hydroxy-2-carboxylate. cis-4-Hydroxy-D-proline + Acceptor <=> 1-Pyrroline-4-hydroxy-2-carboxylate + Reduced acceptor (R11428, EC 1.5.99.-). Catalysed by D-hydroxyproline dehydrogenase subunit beta: AL755_00510; D-hydroxyproline dehydrogenase subunit alpha: AL755_00520.
* 1-Pyrroline-4-hydroxy-2-carboxylate <=> 2,5-Dioxopentanoate. 1-Pyrroline-4-hydroxy-2-carboxylate + H2O <=> 2,5-Dioxopentanoate + Ammonia (R02280, EC 3.5.4.22). Catalysed by 1-pyrroline-4-hydroxy-2-carboxylate deaminase: AL755_00490.
* 2,5-Dioxopentanoate <=> 2-Oxoglutarate. 2,5-Dioxopentanoate + NADP+ + H2O <=> 2-Oxoglutarate + NADPH + H+ (R00264, EC 1.2.1.3). Catalysed by aldehyde dehydrogenase (NAD+): AL755_04085, AL755_12735.
* N(alpha)-Acetyl-L-2,4-diaminobutyrate <=> L-2,4-Diaminobutanoate. N(alpha)-Acetyl-L-2,4-diaminobutyrate + H2O <=> L-2,4-Diaminobutanoate + Acetate (R09801, EC 3.5.1.125). Catalysed by N2-acetyl-L-2,4-diaminobutanoate deacetylase: AL755_13110.
* Prephenate <=> Phenylpyruvate. Prephenate <=> Phenylpyruvate + H2O + CO2 (R01373, EC 4.2.1.51). Catalysed by prephenate dehydratase: AL755_00660.
* Phenylpyruvate <=> L-Phenylalanine. L-Phenylalanine + 2-Oxoglutarate <=> Phenylpyruvate + L-Glutamate (R00694, EC 2.6.1.1, 2.6.1.9). Catalysed by aspartate aminotransferase: AL755_18860, AL755_21145; histidinol-phosphate aminotransferase: AL755_07485, AL755_15020, AL755_21280.
* Prephenate <=> 3-(4-Hydroxyphenyl)pyruvate. Prephenate + NAD+ <=> 3-(4-Hydroxyphenyl)pyruvate + CO2 + NADH + H+ (R01728, EC 1.3.1.12). Catalysed by prephenate dehydrogenase: AL755_08035.
* Phosphatidate <=> CDP-diacylglycerol. CTP + Phosphatidate <=> Diphosphate + CDP-diacylglycerol (R01799, EC 2.7.7.41). Catalysed by phosphatidate cytidylyltransferase: AL755_07060.
* L-Ornithine <=> D-Ornithine (R00672, EC 5.1.1.10). Catalysed by amino-acid racemase: AL755_01450; amino-acid racemase: AL755_09265.
* Dihydrolipoylprotein <=> Enzyme N6-(dihydrolipoyl)lysine. Dihydrolipoylprotein + Lipoyl-carrier protein E2 <=> Glycine cleavage system H + Enzyme N6-(dihydrolipoyl)lysine (R12432, EC 2.3.1.204). Catalysed by lipoyl-[GcvH]:protein N-lipoyltransferase: AL755_12645.
* L-Arogenate <=> L-Phenylalanine. L-Arogenate <=> L-Phenylalanine + H2O + CO2 (R00691, EC 4.2.1.51). Catalysed by prephenate dehydratase: AL755_00660.
* Betaine aldehyde <=> Betaine. Betaine aldehyde + NAD+ + H2O <=> Betaine + NADH + 2 H+ (R02565, EC 1.2.1.8). Catalysed by betaine-aldehyde dehydrogenase: AL755_11115, AL755_19420.
* Betaine aldehyde <=> Betaine. Betaine aldehyde + NADP+ + H2O <=> Betaine + NADPH + 2 H+ (R02566, EC 1.2.1.8). Catalysed by betaine-aldehyde dehydrogenase: AL755_11115, AL755_19420.
* Nitrite <=> Ammonia. Ammonia + 3 NAD+ + 2 H2O <=> Nitrite + 3 NADH + 3 H+ (R00787, EC 1.7.1.15). Catalysed by nitrite reductase (NADH) large subunit: AL755_06305.
* D-Arginine <=> 5-Guanidino-2-oxopentanoate. D-Arginine + Acceptor + H2O <=> 5-Guanidino-2-oxopentanoate + Ammonia + Reduced acceptor (R11018, EC 1.4.99.6). Catalysed by D-arginine dehydrogenase: AL755_06705.
* UDP-N-acetyl-alpha-D-glucosamine <=> UDP-N-acetyl-D-mannosamine (R00420, EC 5.1.3.14). Catalysed by UDP-N-acetylglucosamine 2-epimerase (non-hydrolysing): AL755_16285.
* UDP-alpha-D-galactose <=> UDP-alpha-D-galactofuranose (R00505, EC 5.4.99.9). Catalysed by UDP-galactopyranose mutase: AL755_16350.
* Hexadecanoic acid <=> Palmitoyl-CoA. ATP + Hexadecanoic acid + CoA <=> AMP + Palmitoyl-CoA + Diphosphate (R01280, EC 6.2.1.3). Catalysed by long-chain-fatty-acid---CoA ligase: AL755_07610, AL755_08150.
* D-Ribose 5-phosphate <=> 5-Phospho-alpha-D-ribose 1-diphosphate. ATP + D-Ribose 5-phosphate <=> AMP + 5-Phospho-alpha-D-ribose 1-diphosphate (R01049, EC 2.7.6.1). Catalysed by ribose-phosphate pyrophosphokinase: AL755_06030.
* Plastoquinol + Oxidized plastocyanin => Plastoquinone + Reduced plastocyanin. Plastoquinol + 2 Oxidized plastocyanin + 2 H+ <=> Plastoquinone + 2 Reduced plastocyanin + 4 H+ (R03817, EC 7.1.1.6). Catalysed by cytochrome b6-f complex iron-sulfur subunit: AL755_08920.
* D-Ribose 5-phosphate + D-Glyceraldehyde 3-phosphate + L-Glutamine <=> Pyridoxal phosphate. D-Ribose 5-phosphate + D-Glyceraldehyde 3-phosphate + L-Glutamine <=> Pyridoxal phosphate + L-Glutamate + 3 H2O + Orthophosphate (R10089, EC 4.3.3.6). Catalysed by pyridoxal 5'-phosphate synthase pdxS subunit: AL755_12585; pyridoxal 5'-phosphate synthase pdxT subunit: AL755_12570.
* 2-Oxoadipate <=> Glutaryl-CoA. 2-Oxoadipate + CoA + NAD+ <=> Glutaryl-CoA + CO2 + NADH + H+ (R01933, EC 1.2.1.-). Catalysed by dihydrolipoyl dehydrogenase: AL755_08680.
* Cadaverine <=> N-Hydroxycadaverine. Cadaverine + FADH2 + Oxygen <=> N-Hydroxycadaverine + FAD + H2O (R13598, EC 1.14.13.-). Catalysed by putrescine/cadaverine/1,3-diaminopropane N-hydroxylase: AL755_07955.
* 6-Deoxy-6-sulfo-D-fructose 1-phosphate <=> (2S)-3-Sulfolactaldehyde. 6-Deoxy-6-sulfo-D-fructose 1-phosphate <=> Glycerone phosphate + (2S)-3-Sulfolactaldehyde (R10760, EC 4.1.2.57). Catalysed by sulfofructosephosphate aldolase: AL755_17950.
* Malonyl-[acyl-carrier protein] + Hexadecanoyl-[acp] <=> 3-Oxostearoyl-[acp]. Hexadecanoyl-[acp] + Malonyl-[acyl-carrier protein] <=> 3-Oxostearoyl-[acp] + Acyl-carrier protein + CO2 (R07762, EC 2.3.1.179). Catalysed by 3-oxoacyl-[acyl-carrier-protein] synthase II: AL755_14520.
* 3-Oxostearoyl-[acp] <=> (3R)-3-Hydroxyoctadecanoyl-[acyl-carrier protein]. 3-Oxostearoyl-[acp] + NADPH + H+ <=> (3R)-3-Hydroxyoctadecanoyl-[acyl-carrier protein] + NADP+ (R07763, EC 1.1.1.100). Catalysed by 3-oxoacyl-[acyl-carrier protein] reductase: AL755_01395, AL755_04095, AL755_11565, AL755_11665, fabG, AL755_19150.
* Octanoic acid <=> [Lipoyl-carrier protein E2]-N6-octanoyl-L-lysine. ATP + Octanoic acid + Lipoyl-carrier protein E2 <=> [Lipoyl-carrier protein E2]-N6-octanoyl-L-lysine + AMP + Diphosphate (R12429, EC 6.3.1.20). Catalysed by lipoate---protein ligase: AL755_11600.
* CoA <=> Acyl-carrier protein. CoA + Apo-[acyl-carrier protein] <=> Adenosine 3',5'-bisphosphate + Acyl-carrier protein (R01625, EC 2.7.8.7, 2.7.8.-). Catalysed by holo-[acyl-carrier protein] synthase: AL755_18545; 4'-phosphopantetheinyl transferase: AL755_07660.
* Acetoacetyl-CoA <=> Acetoacetate. Succinyl-CoA + Acetoacetate <=> Succinate + Acetoacetyl-CoA (R00410, EC 2.8.3.5). Catalysed by 3-oxoacid CoA-transferase subunit A: AL755_07145; 3-oxoacid CoA-transferase subunit B: AL755_07150.
* Acetoacetyl-CoA <=> (S)-3-Hydroxybutanoyl-CoA. (S)-3-Hydroxybutanoyl-CoA + NADP+ <=> Acetoacetyl-CoA + NADPH + H+ (R01976, EC 1.1.1.157). Catalysed by 3-hydroxybutyryl-CoA dehydrogenase: AL755_19715.
* (S)-3-Hydroxybutanoyl-CoA <=> (R)-3-Hydroxybutanoyl-CoA (R03276, EC 5.1.2.3). Catalysed by 3-hydroxyacyl-CoA dehydrogenase / enoyl-CoA hydratase / 3-hydroxybutyryl-CoA epimerase: AL755_16700.
* 3-Oxopropanoate <=> beta-Alanine. beta-Alanine + 2-Oxoglutarate <=> 3-Oxopropanoate + L-Glutamate (R00908, EC 2.6.1.19, 2.6.1.55). Catalysed by 4-aminobutyrate aminotransferase / (S)-3-amino-2-methylpropionate transaminase / 5-aminovalerate transaminase: AL755_19415; taurine---2-oxoglutarate transaminase: AL755_11110.
* Propanoyl-CoA <=> 2-Methylacetoacetyl-CoA. Propanoyl-CoA + Acetyl-CoA <=> CoA + 2-Methylacetoacetyl-CoA (R00927, EC 2.3.1.16). Catalysed by acetyl-CoA acyltransferase: AL755_08930, AL755_09680.
* Propanoyl-CoA <=> Enzyme N6-(S-propyldihydrolipoyl)lysine. Propanoyl-CoA + Enzyme N6-(dihydrolipoyl)lysine <=> CoA + Enzyme N6-(S-propyldihydrolipoyl)lysine (R10998, EC 2.3.1.168). Catalysed by 2-oxoisovalerate dehydrogenase E2 component (dihydrolipoyl transacylase): AL755_19625, AL755_21265.
* 2,5-Dichloro-4-oxohex-2-enedioate <=> 2,5-Dichloro-carboxymethylenebut-2-en-4-olide. 2,5-Dichloro-carboxymethylenebut-2-en-4-olide + H2O <=> 2,5-Dichloro-4-oxohex-2-enedioate (R06835, EC 3.1.1.45). Catalysed by carboxymethylenebutenolidase: AL755_17740.
* Fumarate <=> L-Aspartate. L-Aspartate <=> Fumarate + Ammonia (R00490, EC 4.3.1.1). Catalysed by aspartate ammonia-lyase: aspA (AL755_03920), aspA (AL755_05025), aspA (AL755_09245).
* L-Glutamate <=> L-Glutamine. L-Glutamine + H2O <=> L-Glutamate + Ammonia (R00256, EC 3.5.1.2, 6.3.5.5). Catalysed by glutaminase: AL755_08390; carbamoyl-phosphate synthase large subunit: carB; carbamoyl-phosphate synthase small subunit: AL755_12395; phosphoribosylformylglycinamidine synthase subunit PurQ / glutaminase: AL755_01520.
* L-Glutamate <=> D-Glutamate (R00260, EC 5.1.1.3). Catalysed by glutamate racemase: AL755_15550.
* 2-Oxoglutarate <=> L-Glutamate. 2 L-Glutamate + NADP+ <=> L-Glutamine + 2-Oxoglutarate + NADPH + H+ (R00114, EC 1.4.1.13). Catalysed by glutamate synthase (NADPH) large chain: AL755_09200; glutamate synthase (NADPH) small chain: gltD.
* L-Glutamate <=> (S)-1-Pyrroline-5-carboxylate. (S)-1-Pyrroline-5-carboxylate + NAD+ + 2 H2O <=> L-Glutamate + NADH + H+ (R00707, EC 1.2.1.88). Catalysed by RHH-type transcriptional regulator, proline utilization regulon repressor / proline dehydrogenase / delta 1-pyrroline-5-carboxylate dehydrogenase: AL755_19200.
* 2-Oxoglutarate <=> L-Glutamate. L-Glutamate + NAD+ + H2O <=> 2-Oxoglutarate + Ammonia + NADH + H+ (R00243, EC 1.4.1.2). Catalysed by glutamate dehydrogenase: AL755_16375.
* Glyoxylate <=> 2-Hydroxy-3-oxopropanoate. 2 Glyoxylate <=> 2-Hydroxy-3-oxopropanoate + CO2 (R00013, EC 4.1.1.47). Catalysed by tartronate-semialdehyde synthase: AL755_10445.
* 2-Hydroxy-3-oxopropanoate <=> 2-Dehydro-3-deoxy-D-glucarate. 2-Hydroxy-3-oxopropanoate + Pyruvate <=> 2-Dehydro-3-deoxy-D-glucarate (R03277, EC 4.1.2.20). Catalysed by 2-dehydro-3-deoxyglucarate aldolase: AL755_04320.
* Glyoxylate <=> Glycolate. Glycolate + NADP+ <=> Glyoxylate + NADPH + H+ (R00465, EC 1.1.1.79). Catalysed by glyoxylate/hydroxypyruvate reductase: AL755_14445.
* (4R)-4-Hydroxy-2-oxoglutarate <=> L-erythro-4-Hydroxyglutamate. L-erythro-4-Hydroxyglutamate + 2-Oxoglutarate <=> (4R)-4-Hydroxy-2-oxoglutarate + L-Glutamate (R05052, EC 2.6.1.1). Catalysed by aspartate aminotransferase: AL755_18860, AL755_21145.
* L-erythro-4-Hydroxyglutamate <=> L-1-Pyrroline-3-hydroxy-5-carboxylate. L-1-Pyrroline-3-hydroxy-5-carboxylate + NAD+ + 2 H2O <=> L-erythro-4-Hydroxyglutamate + NADH + H+ (R04444, EC 1.2.1.88). Catalysed by RHH-type transcriptional regulator, proline utilization regulon repressor / proline dehydrogenase / delta 1-pyrroline-5-carboxylate dehydrogenase: AL755_19200.
* L-erythro-4-Hydroxyglutamate <=> L-1-Pyrroline-3-hydroxy-5-carboxylate. L-1-Pyrroline-3-hydroxy-5-carboxylate + NADP+ + 2 H2O <=> L-erythro-4-Hydroxyglutamate + NADPH + H+ (R04445, EC 1.2.1.88). Catalysed by RHH-type transcriptional regulator, proline utilization regulon repressor / proline dehydrogenase / delta 1-pyrroline-5-carboxylate dehydrogenase: AL755_19200.
* L-erythro-4-Hydroxyglutamate <=> L-4-Hydroxyglutamate semialdehyde. L-erythro-4-Hydroxyglutamate + NADH + H+ <=> L-4-Hydroxyglutamate semialdehyde + NAD+ + H2O (R05051, EC 1.2.1.88). Catalysed by RHH-type transcriptional regulator, proline utilization regulon repressor / proline dehydrogenase / delta 1-pyrroline-5-carboxylate dehydrogenase: AL755_19200.
* Glyoxylate <=> Glycolate. Glycolate + Acceptor <=> Glyoxylate + Reduced acceptor (R00476, EC 1.1.99.14). Catalysed by glycolate dehydrogenase FAD-linked subunit: AL755_01670, AL755_02785.
* L-Serine + Glyoxylate <=> Glycine + Hydroxypyruvate. L-Serine + Pyruvate <=> Hydroxypyruvate + L-Alanine (R00585, EC 2.6.1.51). Catalysed by alanine-glyoxylate transaminase / serine-glyoxylate transaminase / serine-pyruvate transaminase: AL755_05205.
* Pyridoxine <=> Pyridoxine phosphate. ATP + Pyridoxine <=> ADP + Pyridoxine phosphate (R01909, EC 2.7.1.35). Catalysed by pyridoxine kinase: AL755_00975.
* Hydroxypyruvate <=> 2-Hydroxy-3-oxopropanoate (R01394, EC 5.3.1.22). Catalysed by hydroxypyruvate isomerase: AL755_10455.
* Glycine <=> L-2-Amino-3-oxobutanoic acid. Acetyl-CoA + Glycine <=> CoA + L-2-Amino-3-oxobutanoic acid (R00371, EC 2.3.1.29). Catalysed by glycine C-acetyltransferase: AL755_06700.
* Glycine <=> L-Threonine. L-Threonine <=> Glycine + Acetaldehyde (R00751, EC 4.1.2.48). Catalysed by threonine aldolase: AL755_08945.
* L-Threonine <=> L-2-Amino-3-oxobutanoic acid. L-Threonine + NAD+ <=> L-2-Amino-3-oxobutanoic acid + NADH + H+ (R01465, EC 1.1.1.103). Catalysed by threonine 3-dehydrogenase: tdh (AL755_06695).
* Pyruvate <=> (S)-Lactate. (S)-Lactate + 2 Ferricytochrome c <=> Pyruvate + 2 Ferrocytochrome c + 2 H+ (R00196, EC 1.1.2.3). Catalysed by L-lactate dehydrogenase (cytochrome): AL755_17065.
* Acetate <=> Acetyl adenylate. ATP + Acetate <=> Diphosphate + Acetyl adenylate (R00316, EC 6.2.1.1). Catalysed by acetyl-CoA synthetase: AL755_16135, AL755_20215.
* Acetyl adenylate <=> Acetyl-CoA. Acetyl adenylate + CoA <=> AMP + Acetyl-CoA (R00236, EC 6.2.1.1). Catalysed by acetyl-CoA synthetase: AL755_16135, AL755_20215.
* Acetaldehyde <=> Acetate. Acetaldehyde + NAD+ + H2O <=> Acetate + NADH + H+ (R00710, EC 1.2.1.3). Catalysed by aldehyde dehydrogenase (NAD+): AL755_04085, AL755_12735.
* Acetaldehyde <=> Acetate. Acetaldehyde + NADP+ + H2O <=> Acetate + NADPH + H+ (R00711, EC 1.2.1.-). Catalysed by aldehyde dehydrogenase: AL755_06380.
* Pyruvate <=> (R)-Lactate. (R)-Lactate + 2 Ferricytochrome c <=> Pyruvate + 2 Ferrocytochrome c + 2 H+ (R00197, EC 1.1.2.4). Catalysed by D-lactate dehydrogenase (cytochrome): AL755_15025.
* Acetyl phosphate <=> Acetate. Acetyl phosphate + H2O <=> Acetate + Orthophosphate (R00317, EC 3.6.1.7). Catalysed by acylphosphatase: AL755_00125.
* Pyruvate <=> Acetyl-CoA. Pyruvate + CoA + NAD+ <=> Acetyl-CoA + CO2 + NADH + H+ (R00209, EC 1.2.1.104). Catalysed by pyruvate dehydrogenase E1 component: AL755_10710, AL755_14485; dihydrolipoyl dehydrogenase: AL755_08680.
* Pyruvate <=> (R)-Lactate. (R)-Lactate + Acceptor <=> Pyruvate + Reduced acceptor (R00297, EC 1.1.99.6). Catalysed by D-lactate dehydrogenase: AL755_21030.
* Pyruvate <=> L-Cysteine. L-Cysteine + H2O <=> Hydrogen sulfide + Pyruvate + Ammonia (R00782, EC 4.4.1.13). Catalysed by cysteine-S-conjugate beta-lyase: AL755_07550.
* L-Cystine <=> Thiocysteine. L-Cystine + H2O <=> Pyruvate + Ammonia + Thiocysteine (R02408, EC 4.4.1.13). Catalysed by cysteine-S-conjugate beta-lyase: AL755_07550.
* L-Cysteate <=> 3-Sulfopyruvate. L-Cysteate + 2-Oxoglutarate <=> 3-Sulfopyruvate + L-Glutamate (R02433, EC 2.6.1.1). Catalysed by aspartate aminotransferase: AL755_18860, AL755_21145.
* D-Alanine <=> D-Alanyl-D-alanine. ATP + 2 D-Alanine <=> ADP + Orthophosphate + D-Alanyl-D-alanine (R01150, EC 6.3.2.4). Catalysed by D-alanine-D-alanine ligase: AL755_15065.
* Pyruvate <=> Mercaptopyruvate. Mercaptopyruvate + Thioredoxin <=> Hydrogen sulfide + Pyruvate + Thioredoxin disulfide (R03105, EC 2.8.1.2). Catalysed by thiosulfate/3-mercaptopyruvate sulfurtransferase: AL755_08985, AL755_15905.
* L-Cysteine <=> D-Cysteine (R00903, EC 5.1.1.10). Catalysed by amino-acid racemase: AL755_01450; amino-acid racemase: AL755_09265.
* Pyruvate <=> Acetate. Pyruvate + Ubiquinone + H2O <=> Acetate + Ubiquinol + CO2 (R03145, EC 1.2.5.1). Catalysed by pyruvate dehydrogenase (quinone): AL755_13485, AL755_21375.
* 3-Sulfinylpyruvate <=> 3-Sulfino-L-alanine. 3-Sulfino-L-alanine + 2-Oxoglutarate <=> 3-Sulfinylpyruvate + L-Glutamate (R02619, EC 2.6.1.1). Catalysed by aspartate aminotransferase: AL755_18860, AL755_21145.
* L-Cysteine + [Enzyme]-cysteine <=> [Enzyme]-S-sulfanylcysteine. [Enzyme]-cysteine + L-Cysteine <=> [Enzyme]-S-sulfanylcysteine + L-Alanine (R07460, EC 2.8.1.7). Catalysed by cysteine desulfurase: AL755_15385, AL755_16515.
* 3-Sulfino-L-alanine <=> Hypotaurine. 3-Sulfino-L-alanine <=> Hypotaurine + CO2 (R02466, EC 4.1.1.15). Catalysed by glutamate decarboxylase: AL755_14275.
* Taurine <=> L-Cysteate. L-Cysteate <=> Taurine + CO2 (R01682, EC 4.1.1.15). Catalysed by glutamate decarboxylase: AL755_14275.
* Taurine <=> Sulfoacetaldehyde. Taurine + 2-Oxoglutarate <=> Sulfoacetaldehyde + L-Glutamate (R01684, EC 2.6.1.55). Catalysed by taurine---2-oxoglutarate transaminase: AL755_11110.
* Mercaptopyruvate <=> L-Cysteine. L-Cysteine + 2-Oxoglutarate <=> Mercaptopyruvate + Glutamate (R00896, EC 2.6.1.1). Catalysed by aspartate aminotransferase: AL755_18860, AL755_21145.
* Phosphoenolpyruvate <=> Pyruvate. Nucleoside triphosphate + Pyruvate <=> NDP + Phosphoenolpyruvate (R02320, EC 2.7.1.40). Catalysed by pyruvate kinase: AL755_09210.
* 2-Oxoglutarate <=> Succinyl-CoA. 2-Oxoglutarate + CoA + NAD+ <=> Succinyl-CoA + CO2 + NADH + H+ (R08549, EC 1.2.1.105). Catalysed by dihydrolipoyl dehydrogenase: AL755_08680; multifunctional 2-oxoglutarate metabolism enzyme: kgd.
* D-Glutamate <=> D-Glutamine. D-Glutamine + H2O <=> D-Glutamate + Ammonia (R01579, EC 3.5.1.2). Catalysed by glutaminase: AL755_08390; phosphoribosylformylglycinamidine synthase subunit PurQ / glutaminase: AL755_01520.
* L-Glutamine <=> D-Glutamine (R00579, EC 5.1.1.10). Catalysed by amino-acid racemase: AL755_01450; amino-acid racemase: AL755_09265.
* Succinate semialdehyde <=> 2,4-Dihydroxyhept-2-enedioate. Succinate semialdehyde + Pyruvate <=> 2,4-Dihydroxyhept-2-enedioate (R01647, EC 4.1.2.52). Catalysed by 4-hydroxy-2-oxoheptanedioate aldolase: AL755_14140.
* 2-Methylpropanoyl-CoA <=> 2-Methylprop-2-enoyl-CoA. 2-Methylpropanoyl-CoA + Acceptor <=> 2-Methylprop-2-enoyl-CoA + Reduced acceptor (R02661, EC 1.3.8.5, 1.3.8.7). Catalysed by acyl-CoA dehydrogenase: AL755_01875, AL755_09670; short-chain 2-methylacyl-CoA dehydrogenase: AL755_07140.
* 2-Methylprop-2-enoyl-CoA <=> (S)-3-Hydroxyisobutyryl-CoA. 2-Methylprop-2-enoyl-CoA + H2O <=> (S)-3-Hydroxyisobutyryl-CoA (R04224, EC 4.2.1.17). Catalysed by 3-hydroxyacyl-CoA dehydrogenase / enoyl-CoA hydratase / 3-hydroxybutyryl-CoA epimerase: AL755_16700.
* (S)-3-Hydroxyisobutyrate <=> (S)-Methylmalonate semialdehyde. (S)-3-Hydroxyisobutyrate + NAD+ <=> (S)-Methylmalonate semialdehyde + NADH + H+ (R05066, EC 1.1.1.31). Catalysed by 3-hydroxyisobutyrate dehydrogenase: AL755_16655.
* (S)-Methylmalonate semialdehyde <=> Propanoyl-CoA. (S)-Methylmalonate semialdehyde + CoA + NAD+ <=> Propanoyl-CoA + CO2 + NADH + H+ (R00935, EC 1.2.1.27). Catalysed by malonate-semialdehyde dehydrogenase (acetylating) / methylmalonate-semialdehyde dehydrogenase: AL755_11105.
* (S)-Methylmalonate semialdehyde <=> Methylmalonate. (S)-Methylmalonate semialdehyde + NAD+ + H2O <=> Methylmalonate + NADH + H+ (R03869, EC 1.2.1.3). Catalysed by aldehyde dehydrogenase (NAD+): AL755_04085, AL755_12735.
* (S)-Methylmalonate semialdehyde <=> L-3-Aminoisobutanoate. L-3-Aminoisobutanoate + 2-Oxoglutarate <=> (S)-Methylmalonate semialdehyde + L-Glutamate (R04188, EC 2.6.1.22). Catalysed by 4-aminobutyrate aminotransferase / (S)-3-amino-2-methylpropionate transaminase / 5-aminovalerate transaminase: AL755_19415.
* 2-Methylpropanoyl-CoA <=> [Dihydrolipoyllysine-residue (2-methylpropanoyl)transferase] S-(2-methylpropanoyl)dihydrolipoyllysine. 2-Methylpropanoyl-CoA + Enzyme N6-(dihydrolipoyl)lysine <=> CoA + [Dihydrolipoyllysine-residue (2-methylpropanoyl)transferase] S-(2-methylpropanoyl)dihydrolipoyllysine (R02662, EC 2.3.1.168). Catalysed by 2-oxoisovalerate dehydrogenase E2 component (dihydrolipoyl transacylase): AL755_19625, AL755_21265.
* 2-Phenylacetamide <=> Phenylacetic acid. 2-Phenylacetamide + H2O <=> Phenylacetic acid + Ammonia (R02540, EC 3.5.1.4). Catalysed by amidase: AL755_00840.
* 2,5-Dihydroxybenzoate <=> Maleylpyruvate. 2,5-Dihydroxybenzoate + Oxygen <=> Maleylpyruvate (R02656, EC 1.13.11.4). Catalysed by gentisate 1,2-dioxygenase: AL755_09490.
* Maleylpyruvate <=> 3-Fumarylpyruvate (R03868, EC 5.2.1.4). Catalysed by maleylpyruvate isomerase: AL755_07720, AL755_09480.
* 3-Fumarylpyruvate <=> Fumarate + Pyruvate. 3-Fumarylpyruvate + H2O <=> Fumarate + Pyruvate (R01085, EC 3.7.1.5). Catalysed by acylpyruvate hydrolase: AL755_04005, AL755_09485.
* Mandelonitrile <=> Prunasin. Prunasin + H2O <=> Mandelonitrile + D-Glucose (R02558, EC 3.2.1.21). Catalysed by beta-glucosidase: AL755_01155, AL755_02400, AL755_02405, AL755_04145, AL755_21640; beta-glucosidase: AL755_04155, AL755_18765.
* Prunasin <=> Amygdalin. Prunasin + D-Glucose <=> Amygdalin + H2O (R02985, EC 3.2.1.21). Catalysed by beta-glucosidase: AL755_01155, AL755_02400, AL755_02405, AL755_04145, AL755_21640; beta-glucosidase: AL755_04155, AL755_18765.
* Quercetin <=> Isoquercitrin. Isoquercitrin + H2O <=> Quercetin + beta-D-Glucose (R13065, EC 3.2.1.21). Catalysed by beta-glucosidase: AL755_01155, AL755_02400, AL755_02405, AL755_04145, AL755_21640; beta-glucosidase: AL755_04155, AL755_18765.
* Itaconate <=> Itaconyl-CoA. ATP + Itaconate + CoA <=> ADP + Orthophosphate + Itaconyl-CoA (R02404, EC 6.2.1.5). Catalysed by succinyl-CoA synthetase alpha subunit: AL755_04840; succinyl-CoA synthetase beta subunit: AL755_04835.
* D-Fructose 6-phosphate <=> D-Fructose 1,6-bisphosphate. Diphosphate + D-Fructose 6-phosphate <=> Orthophosphate + D-Fructose 1,6-bisphosphate (R00764, EC 2.7.1.90). Catalysed by ATP-dependent phosphofructokinase / diphosphate-dependent phosphofructokinase: AL755_18885.
* GTP <=> Guanosine 3'-diphosphate 5'-triphosphate. ATP + GTP <=> AMP + Guanosine 3'-diphosphate 5'-triphosphate (R00429, EC 2.7.6.5). Catalysed by GTP diphosphokinase / guanosine-3',5'-bis(diphosphate) 3'-diphosphatase: AL755_12530; GTP pyrophosphokinase: AL755_19490.
* Guanosine 3'-diphosphate 5'-triphosphate <=> Guanosine 3',5'-bis(diphosphate). Guanosine 3'-diphosphate 5'-triphosphate + H2O <=> Guanosine 3',5'-bis(diphosphate) + Orthophosphate (R03409, EC 3.6.1.11, 3.6.1.40). Catalysed by exopolyphosphatase / guanosine-5'-triphosphate,3'-diphosphate pyrophosphatase: AL755_05630, AL755_19980.
* Guanosine 3',5'-bis(diphosphate) <=> GDP. Guanosine 3',5'-bis(diphosphate) + H2O <=> GDP + Diphosphate (R00336, EC 3.1.7.2). Catalysed by GTP diphosphokinase / guanosine-3',5'-bis(diphosphate) 3'-diphosphatase: AL755_12530.
* GDP <=> GTP. GTP + Pyruvate <=> GDP + Phosphoenolpyruvate (R00430, EC 2.7.1.40). Catalysed by pyruvate kinase: AL755_09210.
* GTP <=> 3',5'-Cyclic GMP. GTP <=> 3',5'-Cyclic GMP + Diphosphate (R00434, EC 4.6.1.1). Catalysed by adenylate cyclase: AL755_06460.
* Guanine <=> GMP. GMP + Diphosphate <=> Guanine + 5-Phospho-alpha-D-ribose 1-diphosphate (R01229, EC 2.4.2.8). Catalysed by hypoxanthine phosphoribosyltransferase: AL755_00735.
* Xanthine <=> Xanthosine 5'-phosphate. Xanthosine 5'-phosphate + Diphosphate <=> Xanthine + 5-Phospho-alpha-D-ribose 1-diphosphate (R02142, EC 2.4.2.8). Catalysed by hypoxanthine phosphoribosyltransferase: AL755_00735.
* Xanthosine 5'-phosphate <=> Xanthosine. Xanthosine 5'-phosphate + H2O <=> Xanthosine + Orthophosphate (R02719, EC 3.1.3.5). Catalysed by 5'-nucleotidase: AL755_01415.
* Xanthosine <=> Xanthine. Xanthosine + Orthophosphate <=> Xanthine + alpha-D-Ribose 1-phosphate (R02297, EC 2.4.2.1). Catalysed by purine-nucleoside phosphorylase: AL755_06320.
* dGTP <=> dGMP. dGTP + H2O <=> dGMP + Diphosphate (R01855, EC 3.6.1.-). Catalysed by XTP/dITP diphosphohydrolase: AL755_15520.
* dGTP <=> Deoxyguanosine. dGTP + H2O <=> Deoxyguanosine + Triphosphate (R01856, EC 3.1.5.1). Catalysed by dGTPase: AL755_06930.
* Deoxyguanosine <=> dGMP. dGMP + H2O <=> Deoxyguanosine + Orthophosphate (R01968, EC 3.1.3.5). Catalysed by 5'-nucleotidase: AL755_01415.
* Deoxyguanosine <=> Guanine. Deoxyguanosine + Orthophosphate <=> Guanine + 2-Deoxy-D-ribose 1-phosphate (R01969, EC 2.4.2.1). Catalysed by purine-nucleoside phosphorylase: AL755_06320.
* Dihydrofolate <=> Folate. Dihydrofolate + NAD+ <=> Folate + NADH + H+ (R02235, EC 1.5.1.3). Catalysed by dihydrofolate reductase: AL755_18965.
* Folate <=> Tetrahydrofolate. Tetrahydrofolate + 2 NAD+ <=> Folate + 2 NADH + 2 H+ (R00937, EC 1.5.1.3). Catalysed by dihydrofolate reductase: AL755_18965.
* Tetrahydrofolate <=> 10-Formyltetrahydrofolate. 10-Formyltetrahydrofolate + H2O <=> Formate + Tetrahydrofolate (R00944, EC 3.5.1.10). Catalysed by formyltetrahydrofolate deformylase: purU (AL755_05465), AL755_17780.
* Folinic acid <=> 5,10-Methenyltetrahydrofolate. ATP + Folinic acid + H+ <=> ADP + Orthophosphate + 5,10-Methenyltetrahydrofolate (R02301, EC 6.3.3.2). Catalysed by 5-formyltetrahydrofolate cyclo-ligase: AL755_18225.
* Tetrahydrofolate <=> 10-Formyltetrahydrofolate. L-Methionyl-tRNA + 10-Formyltetrahydrofolate <=> Tetrahydrofolate + N-Formylmethionyl-tRNA (R03940, EC 2.1.2.9). Catalysed by methionyl-tRNA formyltransferase: AL755_09070.
* Tetrahydrofolate <=> 5,10-Methenyltetrahydrofolate. 5'-Phosphoribosylglycinamide + 5,10-Methenyltetrahydrofolate + H2O <=> 5'-Phosphoribosyl-N-formylglycinamide + Tetrahydrofolate (R04326, EC 2.1.2.2). Catalysed by phosphoribosylglycinamide formyltransferase 1: AL755_05325.
* Folate <=> Tetrahydrofolate. Tetrahydrofolate + 2 NADP+ <=> Folate + 2 NADPH + 2 H+ (R00940, EC 1.5.1.3). Catalysed by dihydrofolate reductase: AL755_18965.
* Dihydrofolate <=> Folate. Dihydrofolate + NADP+ <=> Folate + NADPH + H+ (R02236, EC 1.5.1.3). Catalysed by dihydrofolate reductase: AL755_18965.
* L-Methionine <=> Methanethiol. O-Acetyl-L-homoserine + Methanethiol <=> L-Methionine + Acetate (R00651, EC 2.5.1.49). Catalysed by O-acetylhomoserine (thiol)-lyase: AL755_06785.
* Thiosulfate <=> Sulfite. Thiosulfate + Cyanide ion <=> Sulfite + Thiocyanate (R01931, EC 2.8.1.1). Catalysed by thiosulfate/3-mercaptopyruvate sulfurtransferase: AL755_08985, AL755_15905.
* Adenylyl sulfate <=> P1,P4-Bis(5'-adenosyl)tetraphosphate. Adenylyl sulfate + ATP <=> Sulfate + P1,P4-Bis(5'-adenosyl)tetraphosphate (R01618, EC 2.7.7.53). Catalysed by ATP adenylyltransferase: AL755_12595.
* Adenosine <=> Adenine. Adenosine + Orthophosphate <=> Adenine + alpha-D-Ribose 1-phosphate (R01561, EC 2.4.2.1). Catalysed by purine-nucleoside phosphorylase: AL755_06320; purine-nucleoside/S-methyl-5'-thioadenosine phosphorylase / adenosine deaminase: AL755_08280.
* AMP <=> Adenine. AMP + Diphosphate <=> Adenine + 5-Phospho-alpha-D-ribose 1-diphosphate (R00190, EC 2.4.2.7). Catalysed by adenine phosphoribosyltransferase: AL755_07765.
* P1,P4-Bis(5'-adenosyl)tetraphosphate <=> ADP. ADP + ATP <=> Orthophosphate + P1,P4-Bis(5'-adenosyl)tetraphosphate (R00126, EC 2.7.7.53). Catalysed by ATP adenylyltransferase: AL755_12595.
* ATP <=> 3',5'-Cyclic AMP. ATP <=> 3',5'-Cyclic AMP + Diphosphate (R00089, EC 4.6.1.1). Catalysed by adenylate cyclase: AL755_06460.
* 3',5'-Cyclic AMP <=> AMP. 3',5'-Cyclic AMP + H2O <=> AMP (R00191, EC 3.1.4.53). Catalysed by 3',5'-cyclic-AMP phosphodiesterase: AL755_09815, AL755_15360.
* dATP <=> dADP. dATP + Pyruvate <=> dADP + Phosphoenolpyruvate (R01138, EC 2.7.1.40). Catalysed by pyruvate kinase: AL755_09210.
* dADP <=> dAMP. ATP + dAMP <=> ADP + dADP (R01547, EC 2.7.4.3). Catalysed by adenylate kinase: AL755_18650.
* dAMP <=> Deoxyadenosine. dAMP + H2O <=> Deoxyadenosine + Orthophosphate (R02088, EC 3.1.3.5). Catalysed by 5'-nucleotidase: AL755_01415.
* Deoxyadenosine <=> Deoxyinosine. Deoxyadenosine + H2O <=> Deoxyinosine + Ammonia (R02556, EC 3.5.4.4). Catalysed by adenosine deaminase: AL755_05600.
* Deoxyadenosine <=> Adenine. Deoxyadenosine + Orthophosphate <=> Adenine + 2-Deoxy-D-ribose 1-phosphate (R02557, EC 2.4.2.1). Catalysed by purine-nucleoside phosphorylase: AL755_06320.
* Methanesulfonic acid <=> Sulfite. Methanesulfonic acid + Reduced FMN + Oxygen <=> FMN + Sulfite + H2O + Formaldehyde (R10206, EC 1.14.14.34, 1.14.14.5). Catalysed by FMN reductase: AL755_14700.
* L-Methionine <=> Methanethiol. L-Methionine + H2O <=> Methanethiol + Ammonia + 2-Oxobutanoate (R00654, EC 4.4.1.11). Catalysed by methionine-gamma-lyase: AL755_17470.
